Pathway: Fructose and mannose metabolism - Helicobacter pylori Aklavik117
KEGG pathway hpya00051
Organism: Helicobacter pylori Aklavik117 (Prokaryotes > Bacteria > Campylobacterota > Helicobacter)
Derived from the reference map by orthology, which does not show that the pathway is active here.
Class: Metabolism > Carbohydrate metabolism

[GDP-L-Fuc biosynthesis, GDP-Man => GDP-L-Fuc (module M01016, complete in this genome)]
(1) GDP-mannose => GDP-4-dehydro-6-deoxy-D-mannose. GDP-mannose <=> GDP-4-dehydro-6-deoxy-D-mannose + H2O (R00888, EC 4.2.1.47). Catalysed by GDPmannose 4,6-dehydratase: HPAKL117_00195.
(2) GDP-4-dehydro-6-deoxy-D-mannose => GDP-L-fucose. GDP-L-fucose + NADP+ <=> GDP-4-dehydro-6-deoxy-D-mannose + NADPH + H+ (R05692, EC 1.1.1.271). Catalysed by GDP-L-fucose synthase: HPAKL117_00200.

[GDP-Man biosynthesis, Man => GDP-Man (module M01015, partly present)]
(1) D-Mannose => D-Mannose 6-phosphate. Reaction R01326. No gene is listed for this step.
(2) D-Mannose 6-phosphate <=> D-Mannose 1-phosphate (R01818, EC 5.4.2.8). Catalysed by phosphomannomutase / phosphoglucomutase: HPAKL117_06055.
(3) D-Mannose 1-phosphate => GDP-mannose. GTP + D-Mannose 1-phosphate <=> Diphosphate + GDP-mannose (R00885, EC 2.7.7.13). Catalysed by mannose-1-phosphate guanylyltransferase: HPAKL117_00190.

[Further reactions]
* D-Fructose 1,6-bisphosphate => D-Fructose 6-phosphate. D-Fructose 1,6-bisphosphate + H2O <=> D-Fructose 6-phosphate + Orthophosphate (R00762, EC 3.1.3.11). Catalysed by fructose-1,6-bisphosphatase I: HPAKL117_07475.
* D-Fructose 1,6-bisphosphate <=> D-Glyceraldehyde 3-phosphate. D-Fructose 1,6-bisphosphate <=> Glycerone phosphate + D-Glyceraldehyde 3-phosphate (R01068, EC 4.1.2.13). Catalysed by fructose-bisphosphate aldolase, class II: HPAKL117_00880.
* D-Glyceraldehyde 3-phosphate <=> Glycerone phosphate (R01015, EC 5.3.1.1). Catalysed by triosephosphate isomerase (TIM): tpiA (HPAKL117_00965).
* D-Fructose 1-phosphate <=> Glycerone phosphate + D-Glyceraldehyde (R02568, EC 4.1.2.13). Catalysed by fructose-bisphosphate aldolase, class II: HPAKL117_00880.
* L-Fuculose 1-phosphate => (S)-Lactaldehyde + Glycerone phosphate. L-Fuculose 1-phosphate <=> Glycerone phosphate + (S)-Lactaldehyde (R02262, EC 4.1.2.17). Catalysed by L-fuculose-phosphate aldolase: HPAKL117_00550.
* D-Allose 6-phosphate <=> D-Allulose 6-phosphate (R09030, EC 5.3.1.6). Catalysed by ribose 5-phosphate isomerase B: HPAKL117_02710.

[Modules complete in this genome]
* GDP-L-Fuc biosynthesis, GDP-Man => GDP-L-Fuc (M01016)
